# One carbon pool by folate - Streptococcus suis TL13 (serotype 16)
KEGG pathway ssut00670
Organism: Streptococcus suis TL13 (serotype 16) (Prokaryotes > Bacteria > Bacilli > Streptococcus)
The steps and any description are KEGG's general ones. This genome's genes are matched to them by orthology.
Class: Metabolism > Metabolism of cofactors and vitamins

## C1-unit interconversion, prokaryotes (module M00140, complete in this genome)
(1) Tetrahydrofolate <=> 5,10-Methylenetetrahydrofolate. 5,10-Methylenetetrahydrofolate + Glycine + H2O <=> Tetrahydrofolate + L-Serine (R00945, EC 2.1.2.1). Catalysed by glycine hydroxymethyltransferase: glyA (TL13_0968).
(2) 5,10-Methylenetetrahydrofolate <=> 5,10-Methenyltetrahydrofolate. 5,10-Methylenetetrahydrofolate + NADP+ <=> 5,10-Methenyltetrahydrofolate + NADPH (R01220, EC 1.5.1.5). Catalysed by methylenetetrahydrofolate dehydrogenase (NADP+) / methenyltetrahydrofolate cyclohydrolase: TL13_0521.
(3) 5,10-Methenyltetrahydrofolate <=> 10-Formyltetrahydrofolate. 5,10-Methenyltetrahydrofolate + H2O <=> 10-Formyltetrahydrofolate + H+ (R01655, EC 3.5.4.9). Catalysed by methylenetetrahydrofolate dehydrogenase (NADP+) / methenyltetrahydrofolate cyclohydrolase: TL13_0521.
(4) 10-Formyltetrahydrofolate <=> Tetrahydrofolate. Tetrahydrofolate + Formate + ATP <=> ADP + Orthophosphate + 10-Formyltetrahydrofolate (R00943, EC 6.3.4.3). Catalysed by formate--tetrahydrofolate ligase: fhs (TL13_1092).

## Further reactions
- L-Methionine => S-Adenosyl-L-methionine. Orthophosphate + Diphosphate + S-Adenosyl-L-methionine <=> ATP + L-Methionine + H2O (R00177, EC 2.5.1.6). Catalysed by S-adenosylmethionine synthetase: metK (TL13_1423).
- 5,10-Methylenetetrahydrofolate <=> Dihydrofolate. dUMP + 5,10-Methylenetetrahydrofolate <=> Dihydrofolate + dTMP (R02101, EC 2.1.1.45). Catalysed by thymidylate synthase: thyA (TL13_0982).
- Dihydrofolate <=> Tetrahydrofolate. Tetrahydrofolate + NAD+ <=> Dihydrofolate + NADH + H+ (R00936, EC 1.5.1.3). Catalysed by dihydrofolate reductase: dyr (TL13_0981).
- Dihydrofolate <=> Tetrahydrofolate. Tetrahydrofolate + NADP+ <=> Dihydrofolate + NADPH + H+ (R00939, EC 1.5.1.3). Catalysed by dihydrofolate reductase: dyr.
- 5,10-Methylenetetrahydrofolate => 5-Methyltetrahydrofolate. 5-Methyltetrahydrofolate + NAD+ <=> 5,10-Methylenetetrahydrofolate + NADH + H+ (R07168, EC 1.5.1.54). Catalysed by methylenetetrahydrofolate reductase (NADH): metF (TL13_1575).
- Folinic acid => 5,10-Methenyltetrahydrofolate. ATP + Folinic acid + H+ <=> ADP + Orthophosphate + 5,10-Methenyltetrahydrofolate (R02301, EC 6.3.3.2). Catalysed by 5-formyltetrahydrofolate cyclo-ligase: TL13_1848.
- 5,10-Methenyltetrahydrofolate => Tetrahydrofolate. 5'-Phosphoribosylglycinamide + 5,10-Methenyltetrahydrofolate + H2O <=> 5'-Phosphoribosyl-N-formylglycinamide + Tetrahydrofolate (R04326, EC 2.1.2.2). Catalysed by phosphoribosylglycinamide formyltransferase 1: purN (TL13_0049).
- 10-Formyltetrahydrofolate <=> Tetrahydrofolate. 10-Formyltetrahydrofolate + 5'-Phosphoribosylglycinamide <=> Tetrahydrofolate + 5'-Phosphoribosyl-N-formylglycinamide (R04325, EC 2.1.2.2). Catalysed by phosphoribosylglycinamide formyltransferase 1: purN.
- 10-Formyltetrahydrofolate <=> Tetrahydrofolate. 10-Formyltetrahydrofolate + 1-(5'-Phosphoribosyl)-5-amino-4-imidazolecarboxamide <=> Tetrahydrofolate + 1-(5'-Phosphoribosyl)-5-formamido-4-imidazolecarboxamide (R04560, EC 2.1.2.3). Catalysed by phosphoribosylaminoimidazolecarboxamide formyltransferase / IMP cyclohydrolase: purH (TL13_0050).
- L-Homocysteine => L-Methionine. S-Methyl-L-methionine + L-Homocysteine <=> 2 L-Methionine (R11063, EC 2.1.1.10). Catalysed by homocysteine S-methyltransferase: mmuM (TL13_1827).
- Folate => Tetrahydrofolate. Tetrahydrofolate + 2 NAD+ <=> Folate + 2 NADH + 2 H+ (R00937, EC 1.5.1.3). Catalysed by dihydrofolate reductase: dyr.
- Folate => Tetrahydrofolate. Tetrahydrofolate + 2 NADP+ <=> Folate + 2 NADPH + 2 H+ (R00940, EC 1.5.1.3). Catalysed by dihydrofolate reductase: dyr.
- Folate <=> Dihydrofolate. Dihydrofolate + NAD+ <=> Folate + NADH + H+ (R02235, EC 1.5.1.3). Catalysed by dihydrofolate reductase: dyr.
- Folate <=> Dihydrofolate. Dihydrofolate + NADP+ <=> Folate + NADPH + H+ (R02236, EC 1.5.1.3). Catalysed by dihydrofolate reductase: dyr.

## Other genes on the map
- acoL (TL13_1626): Dihydrolipoamide dehydrogenase of acetoin dehydrogenase [K00382; EC 1.8.1.4]

## Compounds on the reference map, across all species
ATP; S-Adenosyl-L-methionine; S-Adenosyl-L-homocysteine; Glycine; L-Serine; L-Methionine; L-Cysteine; Tetrahydrofolate; Choline; 5,10-Methylenetetrahydrofolate; L-Homocysteine; Adenosine; Sarcosine; 10-Formyltetrahydrofolate; dTMP; dUMP; Dihydrofolate; 5-Methyltetrahydrofolate; 5,10-Methenyltetrahydrofolate; Folate; Betaine aldehyde; 5-Formiminotetrahydrofolate; Betaine; N,N-Dimethylglycine; L-Cystathionine; Folinic acid

## Modules complete in this genome
- C1-unit interconversion, prokaryotes (M00140)

## Related pathways
- Glycine, serine and threonine metabolism; Cysteine and methionine metabolism; Folate biosynthesis
